Cardiolipin Biosynthesis CL(14:0/15:0/15:0/21:0) (SMP0627165)

Organism: Rattus norvegicus
Category: Metabolite Pathway / Metabolic
Propagated by homology from SMP0199343

Description:
Cardiolipin (CL) is an important component of the inner mitochondrial membrane where it constitutes about 20% of the total lipid composition. It is essential for the optimal function of numerous enzymes that are involved in mitochondrial energy metabolism (Wikipedia). Cardiolipin biosynthesis occurs mainly in the mitochondria, but there also exists an alternative synthesis route for CDP-diacylglycerol that takes place in the endoplasmic reticulum. This second route may supplement this pathway. All membrane-localized enzymes are coloured dark green in the image. First, dihydroxyacetone phosphate (or glycerone phosphate) from glycolysis is used by the cytosolic enzyme glycerol-3-phosphate dehydrogenase [NAD(+)] to synthesize sn-glycerol 3-phosphate. Second, the mitochondrial outer membrane enzyme glycerol-3-phosphate acyltransferase esterifies an acyl-group to the sn-1 position of sn-glycerol 3-phosphate to form 1-acyl-sn-glycerol 3-phosphate (lysophosphatidic acid or LPA). Third, the enzyme 1-acyl-sn-glycerol-3-phosphate acyltransferase converts LPA into phosphatidic acid (PA or 1,2-diacyl-sn-glycerol 3-phosphate) by esterifying an acyl-group to the sn-2 position of the glycerol backbone. PA is then transferred to the inner mitochondrial membrane to continue cardiolipin synthesis. Fourth, magnesium-dependent phosphatidate cytidylyltransferase catalyzes the conversion of PA into CDP-diacylglycerol. Fifth, CDP-diacylglycerol--glycerol-3-phosphate 3-phosphatidyltransferase synthesizes phosphatidylglycerophosphate (PGP). Sixth, phosphatidylglycerophosphatase and protein-tyrosine phosphatase dephosphorylates PGP to form phosphatidylglycerol (PG). Last, cardiolipin synthase catalyzes the synthesis of cardiolipin by transferring a phosphatidyl group from a second CDP-diacylglycerol to PG. It requires a divalent metal cation cofactor.

References:
PMID 15057822, PMID 22673903, PMID 15489334, PMID 15632090